426430.24 (emmamglass/PATHGENN): Drug metabolism - other enzymes
Organism: Staphylococcus aureus subsp. aureus str. Newman
10 reactions and 10 genes.
The model file names no subsystems; reactions are grouped by the subsystem or pathway that their identifiers have in BiGG, VMH, KEGG or MetaCyc, so a group may be only a fragment of its pathway.
Identifiers like sam:MW2043 are KEGG genes, often of other species, which seem to stand in for this genome's matching genes.

reaction | equation | compartment | EC | gene rule | PMID
ATP:5-fluorodeoxyuridine 5'-phosphotransferase | Floxuridine + ATP <=> 5-Fluorodeoxyuridine monophosphate + ADP + H+ | cytosol | 2.7.1.21 | sam:MW2043 | -
6-Methylthiopurine 5'-Monophosphate Ribonucleotide:Diphosphate Phospho-D-Ribosyltransferase | 6-Methylmercaptopurine + PRPP <=> 6-Methylthioinosine-5'-monophosphate + PPi + H+ | cytosol | 2.4.2.8 | sau:SA0468 | -
6-Thioinosine 5'-Monophosphate:Diphosphate Phospho-D-Ribosyltransferase | Mercaptopurine + PRPP <=> 6-Thioinosine 5'-monophosphate + PPi + H+ | cytosol | 2.4.2.8 | sau:SA0468 | -
6-thioinosine 5'-monophosphate:NAD+ oxidoreductase | 6-Thioinosine 5'-monophosphate + H2O + NAD <=> 6-Thioxanthine 5'-monophosphate + NADH + H+ | cytosol | 1.1.1.205 | sau:SA0375 or bzg:C4H11_10405 | -
6-Thioxanthine 5'-Monophosphate:L-Glutamine Amido-Ligase (Amp-Forming) | H2O + ATP + L-Glutamine + 6-Thioxanthine 5'-monophosphate <=> 6-Thioguanosine monophosphate + PPi + AMP + L-Glutamate + 3 H+ | cytosol | 6.3.5.2 | sac:SACOL0461 or lsz:JCM16776_0247 | -
6-Thioguanosine Monophosphate:Diphosphate Phospho-D-Ribosyltransferase | Thioguanine + PRPP <=> PPi + H+ + 6-Thioguanosine monophosphate | cytosol | 2.4.2.8 | sau:SA0468 | -
ATP:5-fluorouridine 5'-phosphotransferase | 5-Fluorouridine + ATP <=> 5-Fluorouridine monophosphate + ADP + H+ | cytosol | 2.7.1.48 | brr:C1N80_08300 or sau:SA1439 | -
acetyl-CoA:acetylhydrazine N-acetyltransferase | Acetylhydrazine + Acetyl-CoA => Diacetylhydrazine + CoA | cytosol | 2.3.1.5 | pbj:VN24_21995 | -
acetyl-CoA: isoniazid N-acetyltransferase | Isoniazid + Acetyl-CoA => N-Acetylisoniazid + CoA | cytosol | 2.3.1.5 | pbj:VN24_21995 | -
5'-deoxy-5-fluorocytidine aminohydrolase | 5'-Deoxy-5-fluorocytidine + H2O + H+ <=> Doxifluridine + NH3 | cytosol | 3.5.4.5 | sau:SA1397 | -

Genes: sau:SA0375, bzg:C4H11_10405, sam:MW2043, sac:SACOL0461, lsz:JCM16776_0247, sau:SA0468, brr:C1N80_08300, sau:SA1439, pbj:VN24_21995, sau:SA1397